Galactose metabolism in Homo sapiens
Subsystem of blankName (saracardoso/Metabolic_Models), a genome-scale metabolic model of Homo sapiens. It holds 21 reactions and 29 genes.

1. MAR04130, EC 2.7.1.6
   ATP + galactose -> ADP + alpha-D-galactose-1-phosphate + H+  (cytosol)
   Genes: GALK1 or GALK2

2. MAR04131, EC 2.7.7.12
   glucose-1-phosphate + UDP-galactose <-> alpha-D-galactose-1-phosphate + UDP-glucose  (cytosol)
   Genes: GALT

3. MAR08767, EC 2.7.7.12
   alpha-D-galactose-1-phosphate + H+ + UTP -> PPi + UDP-galactose  (cytosol)
   Genes: GALT

4. MAR04128, EC 5.1.3.2
   UDP-galactose <-> UDP-glucose  (cytosol)
   Genes: GALE
   Evidence: PMID 191453, 845161

5. MAR04132, EC 2.7.7.12
   galactose-1-phosphate + UDP-glucose -> glucose-1-phosphate + UDP-galactose  (cytosol)
   Genes: GALT
   Evidence: PMID 10993714

6. MAR03944, EC 2.7.7.9
   glucose-1-phosphate + H+ + UTP -> PPi + UDP-glucose  (cytosol)
   Genes: UGP2
   Evidence: PMID 223665, 4433565, 4436332, 6318818, 6320876, 8612650

7. MAR04303, EC 3.2.1.10, 3.2.1.20, 3.2.1.48
   H2O + sucrose -> fructose + glucose  (extracellular)
   Genes: SI or GAA or GANC or MGAM
   Evidence: PMID 12055199

8. MAR04832, EC 3.2.1.23
   3-keto-beta-D-galactose + glucose -> 3-ketolactose + H2O  (extracellular)
   Genes: LCT and GLB1L and GLB1 and TMPPE
   Evidence: PMID 3109378 Closed in the default model.

9. MAR04831, EC 1.1.99.13
   lactose + NAD+ <-> 3-ketolactose + H+ + NADH  (extracellular)

10. MAR04414, EC 2.7.1.6
   ATP + galactose -> ADP + galactose-1-phosphate + H+  (cytosol)
   Genes: GALK1 or GALK2 or FAM227B
   Evidence: PMID 8908517

11. MAR04415, EC 3.2.1.23, 3.2.1.108
   H2O + lactose -> galactose + glucose  (extracellular)
   Genes: LCT and GLB1L and GLB1 and TMPPE
   Evidence: PMID 6786877 Closed in the default model.

12. MAR04416, EC 3.2.1.22, 3.2.1.23
   galactosylglycerol + H2O -> galactose + glycerol  (extracellular)
   Genes: GLA or GLB1 or RPL36A
   Evidence: PMID 3569296

13. MAR07674, EC 2.4.1.22
   glucose + UDP-galactose -> H+ + lactose + UDP  (Golgi apparatus)
   Genes: B4GALT1 or B4GALT2 or LALBA

14. MAR08761, EC 2.7.1.3
   ATP + D-tagatose -> ADP + D-tagatose-6-phosphate + H+  (cytosol)
   Genes: KHK

15. MAR04774, EC 2.7.1.11
   CDP + H+ + tagatose-1,6-bisphosphate <-> CTP + D-tagatose-6-phosphate  (cytosol)
   Genes: PFKP or PFKL or PFKM
   Evidence: PMID 131802, 1810251, 193556, 2987258, 6091737

16. MAR04775, EC 2.7.1.11
   D-tagatose-6-phosphate + ITP <-> H+ + IDP + tagatose-1,6-bisphosphate  (cytosol)
   Genes: PFKP or PFKL or PFKM
   Evidence: PMID 131802, 1810251

17. MAR08762, EC 4.1.2.13
   D-tagatose-6-phosphate <-> DHAP + glyceraldehyde  (cytosol)
   Genes: ALDOC or ALDOB or ALDOA or LOC112694756

18. D-Tagatose 1-Phosphate D-Glyceraldehyde-3-Phosphate-Lyase (MAR01038), EC 4.1.2.13
   D-Tagatose 1-Phosphate <-> DHAP + glyceraldehyde  (cytosol)
   Genes: ALDOB
   Evidence: PMID 2996495, 6284103, 6298387

19. MAR08764, EC 3.2.1.108
   H2O + lactose -> galactose + glucose  (lysosome)
   Genes: LCT Closed in the default model.

20. MAR08766, EC 1.1.1.21
   galactose + H+ + NADPH <-> galactitol + NADP+  (cytosol)
   Genes: AKR1B1 or AKR1B10

21. Ketohexokinase (D-Tagatose) (MAR01472), EC 2.7.1.3
   ATP + D-tagatose -> ADP + H+ + D-Tagatose 1-Phosphate  (cytosol)
   Genes: KHK
   Evidence: PMID 2996495, 6284103, 6298387